Methanosarcina barkeri MS_GCF_000970025.1.seed (wupeng1998/PEAR): Glyoxylate and dicarboxylate metabolism
Organism: Methanosarcina barkeri MS
5 reactions and 4 genes.
The model file names no subsystems; reactions are grouped by the subsystem or pathway that their identifiers have in BiGG, VMH, KEGG or MetaCyc, so a group may be only a fragment of its pathway.

reaction | equation | compartment | EC | gene rule | PMID
rxn00245_c0: (R,R)-tartrate hydro-lyase (oxaloacetate-forming) | Tartrate => H2O + Oxaloacetate | cytosol | 4.2.1.32 | MSBRM_RS08425 [WP_048117861.1] or MSBRM_RS08430 [WP_048117859.1] | -
rxn00006_c0: hydrogen-peroxide:hydrogen-peroxide oxidoreductase | 2 H2O + O2 => 2 H2O2 | cytosol | 1.11.1.21, 1.11.1.6 | katG [WP_048154525.1] | -
rxn00980_c0: 2-Phosphoglycolate phosphohydrolase | H2O + 2-Phosphoglycolate => Phosphate + Glycolate | cytosol | 3.1.3.18 | MSBRM_RS10380 [WP_048117133.1] | -
rxn00324_c0: Glycolate:NADP+ oxidoreductase | NADP + Glycolate => NADPH + Glyoxalate + H+ | cytosol | 1.1.1.26, 1.1.1.79 | - | -
rxn00336_c0: isocitrate glyoxylate-lyase (succinate-forming) | Succinate + Glyoxalate => Isocitrate | cytosol | 4.1.3.1 | - | -

Genes: MSBRM_RS08425, MSBRM_RS08430, katG, MSBRM_RS10380